AGORA2 Enterococcus faecium TX0133A: genome-scale metabolic model of Enterococcus faecium TX0133A (version 2.01)
AGORA2 reconstructs the metabolism of human-associated microbes: drafts from KBase/ModelSEED refined with the DEMETER pipeline (Heinken et al. 2023, PMID 36658342).

The model has 1420 reactions, 1400 metabolites and 1129 genes. Metabolites by compartment: cytosol 1246, extracellular space 154.

Subsystems (reactions, genes):
- Exchange/demand reaction: 166, 134
- Transport, extracellular: 158, 196
- Glycerophospholipid metabolism: 137, 64
- Fatty acid synthesis: 102, 7
- Nucleotide interconversion: 72, 55
- Cell wall biosynthesis: 64, 44
- Xenobiotics metabolism: 34, 39
- Glycolysis/gluconeogenesis: 31, 77
- Pentose phosphate pathway: 27, 46
- Pentose and glucuronate interconversions: 27, 40
- Fructose and mannose metabolism: 24, 48
- Pyruvate metabolism: 23, 42
- Folate metabolism: 22, 28
- Pyrimidine synthesis: 22, 18
- Methionine and cysteine metabolism: 20, 36
- Ubiquinone and other terpenoid-quinone biosynthesis: 19, 2
- Arginine and proline metabolism: 19, 24
- Peptide metabolism: 18, 3
- Purine catabolism: 15, 19
- Galactose metabolism: 15, 20
- Aminosugar metabolism: 15, 19
- Flavonoid, isoflavonoid, and polyphenol metabolism: 15, 16
- Fatty acid oxidation: 14, 9
- Pyrimidine catabolism: 13, 15
- Starch and sucrose metabolism: 13, 25
- Plant polysaccharide degradation: 12, 15
- NAD metabolism: 12, 14
- Purine synthesis: 11, 13
- Miscellaneous: 11, 21
- Terpenoid backbone biosynthesis: 11, 12
- Phenylalanine metabolism: 11, 17
- CoA synthesis: 10, 11
- Glycine, serine, alanine, and threonine metabolism: 10, 20
- Lysine metabolism: 9, 11
- Propanoate metabolism: 9, 15
- Valine, leucine, and isoleucine metabolism: 9, 6
- Reactions with no subsystem: 9, 15
- Tyrosine metabolism: 8, 24
- Vitamin B12 metabolism: 8, 2
- N-glycan degradation: 8, 14
- Sphingolipid metabolism: 8, 11
- Glutathione metabolism: 8, 12
- Alanine and aspartate metabolism: 7, 9
- Glutamate metabolism: 7, 9
- Bile acid metabolism: 7, 12
- Squalene and cholesterol synthesis: 7, 18
- Thiamine metabolism: 7, 13
- Sulfur metabolism: 6, 11
- Inositol phosphate metabolism: 6, 6
- Glyoxylate and dicarboxylate metabolism: 6, 8
- Citric acid cycle: 6, 8
- Vitamin A metabolism: 5, 12
- Urea cycle: 5, 7
- Cholesterol metabolism: 5, 5
- O-glycan degradation: 5, 7
- Nucleotide salvage pathway: 4, 7
- Drug metabolism: 4, 2
- Vitamin B6 metabolism: 4, 5
- Vitamin B2 metabolism: 4, 7
- Selenoamino acid metabolism: 4, 11
- Others: 4, 10
- Methane metabolism: 3, 3
- Beta-alanine metabolism: 3, 11
- Tryptophan metabolism: 3, 2
- Ascorbate and aldarate metabolism: 3, 6
- Biotin metabolism: 3, 5
- Nucleotide sugar metabolism: 3, 8
- Lipopolysaccharide biosynthesis: 3, 4
- Chlorocyclohexane and chlorobenzene degradation: 2, 3
- Benzoate degradation: 2, 4
- Aminobenzoate degradation: 2, 5
- Butanoate metabolism: 2, 2
- Atrazine degradation: 2, 3
- C5-branched dibasic acid metabolism: 2, 3
- Histidine metabolism: 2, 2
- Geraniol degradation: 2, 4
- Histone phosphorylation: 2, 4
- Limonene and pinene degradation: 2, 2
- Unassigned: 2, 9
- Isoquinoline alkaloid biosynthesis: 2, 3
- ROS detoxification: 2, 3
- Taurine and hypotaurine metabolism: 2, 3
- Phosphonate and phosphinate metabolism: 1, 1
- Ether lipid metabolism: 1, 1
- Zeatin biosynthesis: 1, 1
- Toluene degradation: 1, 1
- Heme synthesis: 1, 1
- Heparan sulfate degradation: 1, 2
- tRNA Charging: 1, 1
- Glycosphingolipid metabolism: 1, 1
- Arachidonic acid metabolism: 1, 1
- Biosynthesis of siderophore group nonribosomal peptides: 1, 6
- Primary amine metabolism: 1, 2
- Cyanoamino acid metabolism: 1, 2
- Aminophosphonate metabolism: 1, 3
- Oxidative phosphorylation: 1, 2
- Porphyrin and chlorophyll metabolism: 1, 2
- Lipoate metabolism: 1, 1
- Carbon fixation in photosynthetic organisms: 1, 1
- CoA catabolism: 1, 1
- Bile acid synthesis: 1, 8